ubiquinol-9 biosynthesis (prokaryotic) in Phytophthora infestans
Subsystem of 16bestgem Phytophthora infestans, a genome-scale metabolic model of Phytophthora infestans. It holds 3 reactions and 8 genes.

reaction | equation | compartment | EC | gene rule | PMID
2-octaprenyl-3-methyl-5-hydroxy-6-methoxy-1,4-benzoquinone methyltransferase | S-adenosyl-L-methionine + 3-demethylubiquinol-9 → H+ + ubiquinol-9 + S-adenosyl-L-homocysteine | cytosol | - | PITG_17074T0 | -
solanesyl-diphosphate:4-hydroxybenzoate nonaprenyltransferase | all-trans-nonaprenyl diphosphate + 4-Hydroxybenzoate → 4-hydroxy-3-nonaprenylbenzoate + diphosphate | cytosol | - | (PITG_02846T0) or (PITG_12494T0 and PITG_21215T0) or (PITG_01407T0 and PITG_01408T0) | -
RXN-9242 | S-adenosyl-L-methionine + 2-methoxy-6-all trans-nonaprenyl-1,4-benzoquinol → H+ + 6-methoxy-3-methyl-2-all-trans-nonaprenyl-1,4-benzoquinol + S-adenosyl-L-homocysteine | cytosol | - | PITG_07701T0 and PITG_19949T0 | -